Tyrosine, Tryptophan, and Phenylalanine Metabolism in an organism or community that the file does not name
Subsystem of NT5026 (franciscozorrilla/melanie_screen_GEMs), a genome-scale metabolic model of an organism or community that the file does not name. It holds 23 reactions and 32 genes.
The model file names no subsystems; reactions are grouped by the subsystem or pathway that their identifiers have in BiGG, VMH, KEGG or MetaCyc, so a group may be only a fragment of its pathway.

1. 3-deoxy-D-arabino-heptulosonate 7-phosphate synthetase (DDPA), EC 2.5.1.54
   D-Erythrose 4-phosphate + H2O + Phosphoenolpyruvate -> 2-Dehydro-3-deoxy-D-arabino-heptonate 7-phosphate + Phosphate  (cytosol)
   Genes: NZ_CP022464_2_3406 or NZ_CP022464_2_4154

2. 3-dehydroquinate synthase (DHQS), EC 4.2.3.4
   2-Dehydro-3-deoxy-D-arabino-heptonate 7-phosphate -> 3-Dehydroquinate + Phosphate  (cytosol)
   Genes: NZ_CP022464_2_2973

3. 3-dehydroquinate dehydratase, irreversible (DHQTi), EC 4.2.1.10
   3-Dehydroquinate -> 3-Dehydroshikimate + H2O  (cytosol)
   Genes: NZ_CP022464_2_2330

4. Shikimate dehydrogenase (SHK3Dr), EC 1.1.1.282
   3-Dehydroshikimate + H+ + NADPH <-> NADP+ + Shikimate  (cytosol)
   Genes: NZ_CP022464_2_2333

5. Shikimate kinase (SHKK), EC 2.7.1.71
   ATP + Shikimate -> ADP + H+ + Shikimate 5-phosphate  (cytosol)
   Genes: NZ_CP022464_2_807

6. 3-phosphoshikimate 1-carboxyvinyltransferase (PSCVT), EC 2.5.1.19
   Phosphoenolpyruvate + Shikimate 5-phosphate <-> 5-O-(1-Carboxyvinyl)-3-phosphoshikimate + Phosphate  (cytosol)
   Genes: NZ_CP022464_2_3408

7. Chorismate synthase (CHORS), EC 4.2.3.5
   5-O-(1-Carboxyvinyl)-3-phosphoshikimate -> Chorismate + Phosphate  (cytosol)
   Genes: NZ_CP022464_2_5628

8. Anthranilate synthase (ANS), EC 4.1.3.27
   Chorismate + L-Glutamine -> Anthranilate + L-Glutamate + H+ + Pyruvate  (cytosol)
   Genes: NZ_CP022464_2_1003 or NZ_CP022464_2_434 or NZ_CP022464_2_435 or (NZ_CP022464_2_434 and NZ_CP022464_2_435)

9. Anthranilate phosphoribosyltransferase (ANPRT), EC 2.4.2.18
   Anthranilate + 5-Phospho-alpha-D-ribose 1-diphosphate -> Diphosphate + N-(5-Phospho-D-ribosyl)anthranilate  (cytosol)
   Genes: NZ_CP022464_2_435 or NZ_CP022464_2_436

10. Phosphoribosylanthranilate isomerase (irreversible) (PRAIi), EC 5.3.1.24
   N-(5-Phospho-D-ribosyl)anthranilate -> 1-(2-Carboxyphenylamino)-1-deoxy-D-ribulose 5-phosphate  (cytosol)
   Genes: NZ_CP022464_2_438

11. Indole-3-glycerol-phosphate synthase (IGPS), EC 4.1.1.48
   1-(2-Carboxyphenylamino)-1-deoxy-D-ribulose 5-phosphate + H+ -> C'-(3-Indolyl)-glycerol 3-phosphate + CO2 + H2O  (cytosol)
   Genes: NZ_CP022464_2_437

12. Tryptophan synthase (indoleglycerol phosphate) (TRPS1), EC 4.2.1.20
   C'-(3-Indolyl)-glycerol 3-phosphate + L-Serine -> Glyceraldehyde 3-phosphate + H2O + L-Tryptophan  (cytosol)
   Genes: NZ_CP022464_2_439 or NZ_CP022464_2_440 or NZ_CP022464_2_5916 or (NZ_CP022464_2_439 and NZ_CP022464_2_440)

13. Tryptophan synthase (indoleglycerol phosphate) (TRPS3), EC 4.2.1.20
   C'-(3-Indolyl)-glycerol 3-phosphate -> Glyceraldehyde 3-phosphate + Indole  (cytosol)
   Genes: NZ_CP022464_2_440 or NZ_CP022464_2_5916

14. Tryptophan synthase (indole) (TRPS2), EC 4.2.1.20
   Indole + L-Serine -> H2O + L-Tryptophan  (cytosol)
   Genes: NZ_CP022464_2_439 or NZ_CP022464_2_5916

15. Phenylalanine transaminase (PHETA1), EC 2.6.1.9
   2-Oxoglutarate + L-Phenylalanine <-> L-Glutamate + Phenylpyruvate  (cytosol)
   Genes: NZ_CP022464_2_1395 or NZ_CP022464_2_2155 or NZ_CP022464_2_2366 or NZ_CP022464_2_4482 or NZ_CP022464_2_4483 or NZ_CP022464_2_5263 or NZ_CP022464_2_5505

16. Tyrosine transaminase (TYRTA), EC 2.6.1.1, 2.6.1.5, 2.6.1.57
   2-Oxoglutarate + L-Tyrosine <-> 3-(4-Hydroxyphenyl)pyruvate + L-Glutamate  (cytosol)
   Genes: NZ_CP022464_2_2155 or NZ_CP022464_2_2366 or NZ_CP022464_2_4483 or NZ_CP022464_2_5263 or NZ_CP022464_2_5505

17. Indolepyruvate ferredoxin oxidoreductase (hydroxyphenylpyvurate) (IOR3b)
   3-(4-Hydroxyphenyl)pyruvate + CoA + Ferredoxin (oxidized form 4:2) <-> CO2 + H+ + 4 Hydroxyphenylacetyl CoA C29H42N7O18P3S + Ferredoxin (reduced form 4:2)  (cytosol)
   Genes: (NZ_CP022464_2_4827 and NZ_CP022464_2_4828) or (NZ_CP022464_2_3674 and NZ_CP022464_2_3675 and NZ_CP022464_2_3676)

18. Indolepyruvate ferredoxin oxidoreductase (phenylpyvurate) (IOR2b)
   CoA + Phenylpyruvate + Ferredoxin (oxidized form 4:2) <-> CO2 + H+ + Phenylacetyl-CoA + Ferredoxin (reduced form 4:2)  (cytosol)
   Genes: (NZ_CP022464_2_4827 and NZ_CP022464_2_4828) or (NZ_CP022464_2_3674 and NZ_CP022464_2_3675 and NZ_CP022464_2_3676)

19. Indolepyruvate ferredoxin oxidoreductase (IORb)
   CoA + Indolepyruvate + Ferredoxin (oxidized form 4:2) <-> CO2 + H+ + Ferredoxin (reduced form 4:2) + S-2-(indol-3-yl)acetyl-CoA  (cytosol)
   Genes: (NZ_CP022464_2_4827 and NZ_CP022464_2_4828) or (NZ_CP022464_2_3674 and NZ_CP022464_2_3675 and NZ_CP022464_2_3676)

20. Chorismate mutase (CHORM), EC 5.4.99.5
   Chorismate -> Prephenate  (cytosol)
   Genes: NZ_CP022464_2_3406 or NZ_CP022464_2_5044 or NZ_CP022464_2_5545

21. Prephenate dehydrogenase (PPND), EC 1.3.1.12
   NAD+ + Prephenate -> 3-(4-Hydroxyphenyl)pyruvate + CO2 + NADH  (cytosol)
   Genes: NZ_CP022464_2_3407

22. Prephenate dehydratase (PPNDH), EC 4.2.1.91
   H+ + Prephenate -> CO2 + H2O + Phenylpyruvate  (cytosol)
   Genes: NZ_CP022464_2_5545

23. Indole 3 pyruvate decarboxylase (INDPYRD), EC 4.1.1.74
   H+ + Indolepyruvate <-> CO2 + Indole 3 acetaldehyde  (cytosol)

Genes: NZ_CP022464_2_435, NZ_CP022464_2_436, NZ_CP022464_2_1003, NZ_CP022464_2_434, NZ_CP022464_2_3406, NZ_CP022464_2_5044, NZ_CP022464_2_5545, NZ_CP022464_2_5628, NZ_CP022464_2_4154, NZ_CP022464_2_2973, NZ_CP022464_2_2330, NZ_CP022464_2_437, NZ_CP022464_2_4827, NZ_CP022464_2_4828, NZ_CP022464_2_3674, NZ_CP022464_2_3675, NZ_CP022464_2_3676, NZ_CP022464_2_1395, NZ_CP022464_2_2155, NZ_CP022464_2_2366, NZ_CP022464_2_4482, NZ_CP022464_2_4483, NZ_CP022464_2_5263, NZ_CP022464_2_5505, NZ_CP022464_2_3407, NZ_CP022464_2_438, NZ_CP022464_2_3408, NZ_CP022464_2_2333, NZ_CP022464_2_807, NZ_CP022464_2_439, NZ_CP022464_2_440, NZ_CP022464_2_5916